Transport, Inner Membrane in an organism or community that the file does not name
Subsystem of bin27.mdl (vicru93/Community-scale-metabolic-modelling-in-AD), a genome-scale metabolic model of an organism or community that the file does not name. It holds 17 reactions and 42 genes.
The model file names no subsystems; reactions are grouped by the subsystem or pathway that their identifiers have in BiGG, VMH, KEGG or MetaCyc, so a group may be only a fragment of its pathway.

1. Na+/Proline-L symporter (rxn05221_c0)
   L-Proline [extracellular space] + Na+ [extracellular space] <=> L-Proline [cytosol] + Na+ [cytosol]
   Genes: (bin27_SPAdes_re-assembly_contigs.fa_assembly.RAST.CDS.2072_mRNA and bin27_SPAdes_re-assembly_contigs.fa_assembly.RAST.CDS.2072) or bin27_SPAdes_re-assembly_contigs.fa_assembly.RAST.CDS.995
   MetaNetX MNXR103197

2. D-glucosamine transport via PEP:Pyr PTS (rxn05569_c0)
   Phosphoenolpyruvate [cytosol] + GLUM [extracellular space] <=> Pyruvate [cytosol] + D-Glucosamine phosphate [cytosol]
   Genes: bin27_SPAdes_re-assembly_contigs.fa_assembly.RAST.CDS.1190 and bin27_SPAdes_re-assembly_contigs.fa_assembly.RAST.CDS.1190_mRNA
   MetaNetX MNXR100034

3. D-fructose transport via PEP:Pyr PTS (rxn05560_c0)
   Phosphoenolpyruvate [cytosol] + D-Fructose [extracellular space] <=> Pyruvate [cytosol] + D-fructose-1-phosphate [cytosol]
   Genes: bin27_SPAdes_re-assembly_contigs.fa_assembly.RAST.CDS.1190 and bin27_SPAdes_re-assembly_contigs.fa_assembly.RAST.CDS.1190_mRNA
   MetaNetX MNXR138359

4. mannitol transport via PEP:Pyr PTS (rxn05617_c0)
   Phosphoenolpyruvate [cytosol] + D-Mannitol [extracellular space] <=> Pyruvate [cytosol] + D-mannitol-1-phosphate [cytosol]
   Genes: bin27_SPAdes_re-assembly_contigs.fa_assembly.RAST.CDS.1190 and bin27_SPAdes_re-assembly_contigs.fa_assembly.RAST.CDS.1190_mRNA
   MetaNetX MNXR101677

5. arbutin transport via PEP:Pyr PTS (rxn05501_c0)
   Phosphoenolpyruvate [cytosol] + Ursin [extracellular space] <=> Pyruvate [cytosol] + Arbutin-6P [cytosol]
   Genes: bin27_SPAdes_re-assembly_contigs.fa_assembly.RAST.CDS.1190 and bin27_SPAdes_re-assembly_contigs.fa_assembly.RAST.CDS.1190_mRNA
   MetaNetX MNXR95932

6. D-mannose transport via PEP:Pyr PTS (rxn05610_c0)
   Phosphoenolpyruvate [cytosol] + D-Mannose [extracellular space] <=> Pyruvate [cytosol] + D-mannose-6-phosphate [cytosol]
   Genes: bin27_SPAdes_re-assembly_contigs.fa_assembly.RAST.CDS.1190 and bin27_SPAdes_re-assembly_contigs.fa_assembly.RAST.CDS.1190_mRNA
   MetaNetX MNXR138580

7. pyruvate reversible transport via proton symport (rxn05469_c0)
   Pyruvate [extracellular space] + H+ [extracellular space] <=> Pyruvate [cytosol] + H+ [cytosol]
   MetaNetX MNXR103385

8. nonpolar-amino-acid-transporting ATPase (rxn05219_c0), EC 3.6.3.22
   H2O [cytosol] + ATP [cytosol] + L-Methionine [extracellular space] => ADP [cytosol] + Phosphate [cytosol] + L-Methionine [cytosol] + H+ [cytosol]
   Genes: bin27_SPAdes_re-assembly_contigs.fa_assembly.RAST.CDS.157 and bin27_SPAdes_re-assembly_contigs.fa_assembly.RAST.CDS.158 and bin27_SPAdes_re-assembly_contigs.fa_assembly.RAST.CDS.157_mRNA and bin27_SPAdes_re-assembly_contigs.fa_assembly.RAST.CDS.159 and bin27_SPAdes_re-assembly_contigs.fa_assembly.RAST.CDS.158_mRNA
   MetaNetX MNXR101489

9. D-glucose transport via PEP:Pyr PTS (rxn05226_c0)
   D-Glucose [extracellular space] + Phosphoenolpyruvate [cytosol] => Pyruvate [cytosol] + D-glucose-6-phosphate [cytosol]
   Genes: bin27_SPAdes_re-assembly_contigs.fa_assembly.RAST.CDS.1190 and bin27_SPAdes_re-assembly_contigs.fa_assembly.RAST.CDS.1190_mRNA
   MetaNetX MNXR100237

10. nonpolar-amino-acid-transporting ATPase (rxn05179_c0), EC 3.6.3.22
   H2O [cytosol] + ATP [cytosol] + L-Isoleucine [extracellular space] => ADP [cytosol] + Phosphate [cytosol] + H+ [cytosol] + L-Isoleucine [cytosol]
   Genes: bin27_SPAdes_re-assembly_contigs.fa_assembly.RAST.CDS.1828 and bin27_SPAdes_re-assembly_contigs.fa_assembly.RAST.CDS.1443 and bin27_SPAdes_re-assembly_contigs.fa_assembly.RAST.CDS.1444 and bin27_SPAdes_re-assembly_contigs.fa_assembly.RAST.CDS.1828_mRNA and bin27_SPAdes_re-assembly_contigs.fa_assembly.RAST.CDS.2021_mRNA and bin27_SPAdes_re-assembly_contigs.fa_assembly.RAST.CDS.2019_mRNA and bin27_SPAdes_re-assembly_contigs.fa_assembly.RAST.CDS.1829_mRNA and bin27_SPAdes_re-assembly_contigs.fa_assembly.RAST.CDS.2018_mRNA and bin27_SPAdes_re-assembly_contigs.fa_assembly.RAST.CDS.2021 and bin27_SPAdes_re-assembly_contigs.fa_assembly.RAST.CDS.2020_mRNA and bin27_SPAdes_re-assembly_contigs.fa_assembly.RAST.CDS.2019 and bin27_SPAdes_re-assembly_contigs.fa_assembly.RAST.CDS.2020 and bin27_SPAdes_re-assembly_contigs.fa_assembly.RAST.CDS.499 and bin27_SPAdes_re-assembly_contigs.fa_assembly.RAST.CDS.2017 and bin27_SPAdes_re-assembly_contigs.fa_assembly.RAST.CDS.2018 and bin27_SPAdes_re-assembly_contigs.fa_assembly.RAST.CDS.2150 and bin27_SPAdes_re-assembly_contigs.fa_assembly.RAST.CDS.2151 and bin27_SPAdes_re-assembly_contigs.fa_assembly.RAST.CDS.2149_mRNA and bin27_SPAdes_re-assembly_contigs.fa_assembly.RAST.CDS.2149 and bin27_SPAdes_re-assembly_contigs.fa_assembly.RAST.CDS.1829 and bin27_SPAdes_re-assembly_contigs.fa_assembly.RAST.CDS.1445 and bin27_SPAdes_re-assembly_contigs.fa_assembly.RAST.CDS.1443_mRNA and bin27_SPAdes_re-assembly_contigs.fa_assembly.RAST.CDS.2017_mRNA and bin27_SPAdes_re-assembly_contigs.fa_assembly.RAST.CDS.499_mRNA and bin27_SPAdes_re-assembly_contigs.fa_assembly.RAST.CDS.1445_mRNA and bin27_SPAdes_re-assembly_contigs.fa_assembly.RAST.CDS.2150_mRNA and bin27_SPAdes_re-assembly_contigs.fa_assembly.RAST.CDS.1444_mRNA and bin27_SPAdes_re-assembly_contigs.fa_assembly.RAST.CDS.2151_mRNA
   MetaNetX MNXR100821

11. Uracil permease (rxn05197_c0), EC 2.A.40.-.-
   H+ [extracellular space] + Uracil [extracellular space] <=> H+ [cytosol] + Uracil [cytosol]
   Genes: bin27_SPAdes_re-assembly_contigs.fa_assembly.RAST.CDS.1830 and bin27_SPAdes_re-assembly_contigs.fa_assembly.RAST.CDS.1830_mRNA
   MetaNetX MNXR105148

12. nonpolar-amino-acid-transporting ATPase (rxn05168_c0), EC 3.6.3.22
   H2O [cytosol] + ATP [cytosol] + L-Valine [extracellular space] => ADP [cytosol] + Phosphate [cytosol] + H+ [cytosol] + L-Valine [cytosol]
   Genes: bin27_SPAdes_re-assembly_contigs.fa_assembly.RAST.CDS.1828 and bin27_SPAdes_re-assembly_contigs.fa_assembly.RAST.CDS.1443 and bin27_SPAdes_re-assembly_contigs.fa_assembly.RAST.CDS.1444 and bin27_SPAdes_re-assembly_contigs.fa_assembly.RAST.CDS.1828_mRNA and bin27_SPAdes_re-assembly_contigs.fa_assembly.RAST.CDS.2021_mRNA and bin27_SPAdes_re-assembly_contigs.fa_assembly.RAST.CDS.2019_mRNA and bin27_SPAdes_re-assembly_contigs.fa_assembly.RAST.CDS.1829_mRNA and bin27_SPAdes_re-assembly_contigs.fa_assembly.RAST.CDS.2018_mRNA and bin27_SPAdes_re-assembly_contigs.fa_assembly.RAST.CDS.2021 and bin27_SPAdes_re-assembly_contigs.fa_assembly.RAST.CDS.2020_mRNA and bin27_SPAdes_re-assembly_contigs.fa_assembly.RAST.CDS.2019 and bin27_SPAdes_re-assembly_contigs.fa_assembly.RAST.CDS.2020 and bin27_SPAdes_re-assembly_contigs.fa_assembly.RAST.CDS.499 and bin27_SPAdes_re-assembly_contigs.fa_assembly.RAST.CDS.2017 and bin27_SPAdes_re-assembly_contigs.fa_assembly.RAST.CDS.2018 and bin27_SPAdes_re-assembly_contigs.fa_assembly.RAST.CDS.2150 and bin27_SPAdes_re-assembly_contigs.fa_assembly.RAST.CDS.2151 and bin27_SPAdes_re-assembly_contigs.fa_assembly.RAST.CDS.2149_mRNA and bin27_SPAdes_re-assembly_contigs.fa_assembly.RAST.CDS.2149 and bin27_SPAdes_re-assembly_contigs.fa_assembly.RAST.CDS.1829 and bin27_SPAdes_re-assembly_contigs.fa_assembly.RAST.CDS.1445 and bin27_SPAdes_re-assembly_contigs.fa_assembly.RAST.CDS.1443_mRNA and bin27_SPAdes_re-assembly_contigs.fa_assembly.RAST.CDS.2017_mRNA and bin27_SPAdes_re-assembly_contigs.fa_assembly.RAST.CDS.499_mRNA and bin27_SPAdes_re-assembly_contigs.fa_assembly.RAST.CDS.1445_mRNA and bin27_SPAdes_re-assembly_contigs.fa_assembly.RAST.CDS.2150_mRNA and bin27_SPAdes_re-assembly_contigs.fa_assembly.RAST.CDS.1444_mRNA and bin27_SPAdes_re-assembly_contigs.fa_assembly.RAST.CDS.2151_mRNA
   MetaNetX MNXR105187

13. D-alanyl-D-alanine (DalaDala) transport via ABC system (periplasm) (rxn08098_c0), EC 3.6.3.23
   H2O [cytosol] + ATP [cytosol] + Ala-Ala [extracellular space] => ADP [cytosol] + Phosphate [cytosol] + H+ [cytosol] + Ala-Ala [cytosol]
   Genes: bin27_SPAdes_re-assembly_contigs.fa_assembly.RAST.CDS.2053 and bin27_SPAdes_re-assembly_contigs.fa_assembly.RAST.CDS.192
   MetaNetX MNXR95677

14. Na+/Propionate symporter (periplasm) (rxn09171_c0)
   Propionate [extracellular space] + Na+ [extracellular space] <=> Propionate [cytosol] + Na+ [cytosol]
   Genes: bin27_SPAdes_re-assembly_contigs.fa_assembly.RAST.CDS.995
   MetaNetX MNXR135979

15. acetate reversible transport via proton symport (rxn05488_c0), EC 2.A.1.13.-
   Acetate [extracellular space] + H+ [extracellular space] <=> Acetate [cytosol] + H+ [cytosol]
   MetaNetX MNXR95429

16. h2s transport (periplasm) (rxn08689_c0)
   H2S [cytosol] <=> H2S [extracellular space]
   MetaNetX MNXR100494

17. ATP phosphohydrolase (polar-amino-acid-importing) (rxn05152_c0), EC 3.6.3.21
   H2O [cytosol] + ATP [cytosol] + L-Aspartate [extracellular space] => ADP [cytosol] + Phosphate [cytosol] + L-Aspartate [cytosol] + H+ [cytosol]
   Rhea 29040; MetaNetX MNXR96103